Integrated stress response (ISR) signaling pathway - Psychrobacter sp. KFRI-CH2-11
KEGG pathway psyk04156
Organism: Psychrobacter sp. KFRI-CH2-11 (Prokaryotes > Bacteria > other Gammaproteobacteria > Psychrobacter)
Genes are placed on KEGG's reference pathway by orthology. The organism may not use every step.
Class: Cellular Processes > Cell growth and death

Genes
* htpG (AADH33_02570): (GenBank) molecular chaperone HtpG [K04079]
* AADH33_07870: tRNA-Ile [K14230]
* AADH33_10970: tRNA-Met [K14230]
* AADH33_12580: tRNA-Met [K14230]
* dnaK (AADH33_00110): (GenBank) molecular chaperone DnaK [K04043]
* groL (AADH33_09890): (GenBank) chaperonin GroEL [K04077; EC 5.6.1.7]
